One subsystem of iGD1575 (diCenzo-GC/Tn-Core), a genome-scale metabolic model of an organism or community that the file does not name: 24 reactions and 25 genes.
The model file names no subsystems; reactions are grouped by the subsystem or pathway that their identifiers have in BiGG, VMH, KEGG or MetaCyc, so a group may be only a fragment of its pathway.

- H2O + Methacrylyl-CoA ⇌ (S)-3-Hydroxyisobutyryl-CoA in the cytosol. (S)-3-Hydroxyisobutyryl-CoA hydro-lyase (EC 4.2.1.17), encoded by smb21633 or smc01806 or smc01669 or smc00976. PROTEIN_ASSOCIATION:(paaG or smc01806 or smc01669 or smc00976);KEGG_RID:R04224;PROTEIN_CLASS:4.2.1.17
- H2O + (S)-3-Hydroxyisobutyryl-CoA → H+ + CoA + 3-Hydroxyisobutyrate in the cytosol. (S)-3-Hydroxyisobutyryl-CoA hydrolase (EC 3.1.2.4), encoded by smb20752. PROTEIN_ASSOCIATION:smb20752;KEGG_RID:R05064;PROTEIN_CLASS:3.1.2.4
- NAD + 2-methyl-3-hydroxy-butyryl-CoA ⇌ H+ + NADH + 2-Methylacetoacetyl-CoA in the cytosol. (2S,3S)-3-hydroxy-2-methylbutanoyl-CoA:NAD+ oxidoreductase (EC 1.1.1.178, 1.1.1.35), encoded by (smc01638 or smc02227) and smc02227. PROTEIN_ASSOCIATION:((smc01638 or fadB) and fadB);KEGG_RID:R04203;PROTEIN_CLASS:1.1.1.35
- Acetyl-CoA + Propionyl-CoA ⇌ CoA + 2-Methylacetoacetyl-CoA in the cytosol. Propanoyl-CoA:acetyl-CoA C-acyltransferase (EC 2.3.1.16, 2.3.1.9), encoded by smc00262 or smc02228 or smc00966. PROTEIN_ASSOCIATION:(smc00262 or fadA or smc00966);KEGG_RID:R00927;PROTEIN_CLASS:2.3.1.16
- 2-Oxoglutarate + L-Leucine ⇌ L-Glutamate + 4MOP in the cytosol. L-Leucine:2-oxoglutarate aminotransferase (EC 2.6.1.42, 2.6.1.6, 2.6.1.67), encoded by smc00042 or smc02896. PROTEIN_ASSOCIATION:(ilvE2 or ilvE1);KEGG_RID:R01090;PROTEIN_CLASS:2.6.1.6
- 2-Oxoglutarate + L-Isoleucine ⇌ L-Glutamate + 3MOP in the cytosol. L-Isoleucine:2-oxoglutarate aminotransferase (EC 2.6.1.42), encoded by smc00042 or smc02896. PROTEIN_ASSOCIATION:(ilvE2 or ilvE1);KEGG_RID:R02199;PROTEIN_CLASS:2.6.1.42
- L-Valine + 2-Oxoglutarate ⇌ 3-Methyl-2-oxobutanoate + L-Glutamate in the cytosol. L-Valine:2-oxoglutarate aminotransferase (EC 2.6.1.42, 2.6.1.6), encoded by smc00042 or smc02896. PROTEIN_ASSOCIATION:(ilvE2 or ilvE1);KEGG_RID:R01214;PROTEIN_CLASS:2.6.1.6
- H+ + 3-Methyl-2-oxobutanoate + TPP → CO2 + 2-Methyl-1-hydroxypropyl-TPP in the cytosol. rxn07430 (EC 1.2.4.4), encoded by smc03201. PROTEIN_ASSOCIATION:bkdAa;KEGG_RID:R07599;PROTEIN_CLASS:1.2.4.4
- 2-Methyl-1-hydroxypropyl-TPP + Lipoamide ⇌ TPP + S-(2-Methylpropionyl)-dihydrolipoamide in the cytosol. rxn07431 (EC 1.2.4.4), encoded by smc03201. PROTEIN_ASSOCIATION:bkdAa;KEGG_RID:R07600;PROTEIN_CLASS:1.2.4.4
- Lipoamide + 2-Methyl-1-hydroxybutyl-TPP ⇌ TPP + S-(2-Methylbutanoyl)-dihydrolipoamide-E in the cytosol. rxn07435 (EC 1.2.4.4), encoded by smc03201. PROTEIN_ASSOCIATION:bkdAa;KEGG_RID:R07604;PROTEIN_CLASS:1.2.4.4
- H+ + TPP + 3MOP → CO2 + 2-Methyl-1-hydroxybutyl-TPP in the cytosol. rxn07434 (EC 1.2.4.4), encoded by smc03201. PROTEIN_ASSOCIATION:bkdAa;KEGG_RID:R07603;PROTEIN_CLASS:1.2.4.4
- H+ + 4MOP + TPP → CO2 + 3-Methyl-1-hydroxybutyl-TPP in the cytosol. rxn07432 (EC 1.2.4.4), encoded by smc03201. PROTEIN_ASSOCIATION:bkdAa;KEGG_RID:R07601;PROTEIN_CLASS:1.2.4.4
- Lipoamide + 3-Methyl-1-hydroxybutyl-TPP ⇌ TPP + S-(3-Methylbutanoyl)-dihydrolipoamide-E in the cytosol. rxn07433 (EC 1.2.4.4), encoded by smc03201. PROTEIN_ASSOCIATION:bkdAa;KEGG_RID:R07602;PROTEIN_CLASS:1.2.4.4
- Isovaleryl-CoA + Dihydrolipoamide ⇌ CoA + S-(3-Methylbutanoyl)-dihydrolipoamide-E in the cytosol. 3-methylbutanoyl-CoA:enzyme N6-(dihydrolipoyl)lysine (EC 2.3.1.168), encoded by smc03203 or smb20019. PROTEIN_ASSOCIATION:(bkdB or sucB);KEGG_RID:R04097;PROTEIN_CLASS:2.3.1.168
- Dihydrolipoamide + 2-Methylbutyryl-CoA ⇌ CoA + S-(2-Methylbutanoyl)-dihydrolipoamide-E in the cytosol. (S)-2-methylbutanoyl-CoA:enzyme N6-(dihydrolipoyl)lysine (EC 2.3.1.168), encoded by smc03203 or smb20019. PROTEIN_ASSOCIATION:(bkdB or sucB);KEGG_RID:R03174;PROTEIN_CLASS:2.3.1.168
- Isobutyryl-CoA + Dihydrolipoamide ⇌ CoA + S-(2-Methylpropionyl)-dihydrolipoamide in the cytosol. 2-methylpropanoyl-CoA:enzyme N6-(dihydrolipoyl)lysine (EC 2.3.1.168), encoded by smc03203 or smb20019. PROTEIN_ASSOCIATION:(bkdB or sucB);KEGG_RID:R02662;PROTEIN_CLASS:2.3.1.168
- Isovaleryl-CoA + FAD → Dimethylacryloyl-CoA + FADH2 in the cytosol. 3-Methylbutanoyl-CoA:(acceptor) 2,3-oxidoreductase (EC 1.3.8.4, 1.3.99.10, 1.3.99.3), encoded by smb21121. PROTEIN_ASSOCIATION:ivdH;KEGG_RID:R04095;PROTEIN_CLASS:1.3.99.3
- ATP + H2CO3 + Dimethylacryloyl-CoA ⇌ H+ + ADP + Phosphate + 3-Methylglutaconyl-CoA in the cytosol. 3-Methylcrotonoyl-CoA:carbon-dioxide ligase (ADP-forming) (EC 6.4.1.4), encoded by smb21124 and smb21122. PROTEIN_ASSOCIATION:(mccB and mccA);KEGG_RID:R04138;PROTEIN_CLASS:6.4.1.4
- HMG-CoA ⇌ H2O + 3-Methylglutaconyl-CoA in the cytosol. (S)-3-Hydroxy-3-methylglutaryl-CoA hydro-lyase (EC 4.2.1.18), encoded by smb21126. PROTEIN_ASSOCIATION:eccH2;KEGG_RID:R02085;PROTEIN_CLASS:4.2.1.18
- ATP + H2CO3 + Propionyl-CoA → H+ + ADP + Phosphate + D-methylmalonyl-CoA in the cytosol. Propanoyl-CoA:carbon-dioxide ligase (ADP-forming) (EC 6.4.1.3), encoded by smb20755 and smb20756. PROTEIN_ASSOCIATION:(pccB and pccA);KEGG_RID:R01859;PROTEIN_CLASS:6.4.1.3
- L-methylmalonyl-CoA ⇌ D-methylmalonyl-CoA in the cytosol. 2 Methyl 3 oxopropanoyl CoA 2 epimerase (EC 5.1.99.1), encoded by smc01930. PROTEIN_ASSOCIATION:smc01930;KEGG_RID:R02765;PROTEIN_CLASS:5.1.99.1
- L-methylmalonyl-CoA ⇌ Succinyl-CoA in the cytosol. 2 Methyl 3 oxopropanoyl CoA CoA carbonylmutase (EC 5.4.99.2), encoded by smb20757. PROTEIN_ASSOCIATION:bhbA;KEGG_RID:R00833;PROTEIN_CLASS:5.4.99.2
- 2-methyl-3-hydroxy-butyryl-CoA ⇌ H2O + Tiglyl-CoA in the cytosol. (2S,3S)-3-Hydroxy-2-methylbutanoyl-CoA hydro-liase (EC 4.2.1.17), encoded by smb20752. PROTEIN_ASSOCIATION:Smb20752;KEGG_RID:R04204;PROTEIN_CLASS:4.2.1.17
- L-Alanine + 3-Oxo-2-methylpropanoate ⇌ Pyruvate + 3-Aminoisobutanoate in the cytosol. L-Alanine:3-oxopropanoate aminotransferase (EC 2.6.1.18), encoded by smc04388 or smc01534. PROTEIN_ASSOCIATION:(smc04388 or smc01534);KEGG_RID:R04187;PROTEIN_CLASS:2.6.1.18

Subsystem: Valine, leucine and isoleucine degradation